Terpenoid backbone biosynthesis in Latilactobacillus sakei
Subsystem of Lactobacillus sakei strain FBL1 (Tjmoutinho/Lactobacillus), a genome-scale metabolic model of Latilactobacillus sakei. It holds 10 reactions and 10 genes.
The model file names no subsystems; reactions are grouped by the subsystem or pathway that their identifiers have in BiGG, VMH, KEGG or MetaCyc, so a group may be only a fragment of its pathway.

1. ATP:4-(Cytidine 5'-diphospho)-2-C-methyl-D-erythritol 2-phosphotransferase (rxn03908_c), EC 2.7.1.148
   ATP + 4--cytidine5-diphospho-2-C-methyl-D-erythritol <-> ADP + H+ + 2-phospho-4--cytidine5-diphospho-2-C-methyl-D-erythritol  (cytosol)
   Genes: 1599_._19_._peg_._1370

2. ATP:(R)-mevalonate 5-phosphotransferase (rxn01607_c), EC 2.7.1.36
   ATP + Mevalonic acid <-> ADP + H+ + 5-phosphomevalonate  (cytosol)
   Genes: 1599_._19_._peg_._211 or (1599_._19_._peg_._1956 or 1599_._19_._peg_._581)

3. ATP:(R)-5-phosphomevalonate phosphotransferase (rxn02322_c), EC 2.7.4.2
   ATP + H+ + 5-phosphomevalonate <-> ADP + 5-diphosphomevalonate  (cytosol)
   Genes: 1599_._19_._peg_._213

4. ATP:(R)-5-diphosphomevalonate carboxy-lyase (adding ATP; isopentenyl-diphosphate-forming) (rxn00829_c), EC 4.1.1.33
   ATP + 5-diphosphomevalonate -> ADP + Phosphate + CO2 + Isopentenyldiphosphate  (cytosol)
   Genes: 1599_._19_._peg_._212

5. Isopentenyl-diphosphate delta3-delta2-isomerase (rxn00830_c), EC 5.3.3.2
   Isopentenyldiphosphate <-> DMAPP  (cytosol)
   Genes: 1599_._19_._peg_._214

6. Dimethylallyl-diphosphate:isopentenyl-diphosphate (rxn01213_c), EC 2.5.1.1
   Isopentenyldiphosphate + DMAPP -> PPi + H+ + Geranyldiphosphate  (cytosol)
   Genes: 1599_._19_._peg_._1511

7. Geranyl-diphosphate:isopentenyl-diphosphate geranyltrans-transferase (rxn01466_c), EC 2.5.1.10
   Isopentenyldiphosphate + Geranyldiphosphate -> PPi + H+ + Farnesyldiphosphate  (cytosol)
   Genes: 1599_._19_._peg_._1511 or 1599_._19_._peg_._1511

8. Undecaprenyl diphosphate synthase (rxn09345_c), EC 2.5.1.31
   8 Isopentenyldiphosphate + Farnesyldiphosphate <-> 8 PPi + 8 H+ + Bactoprenyl diphosphate  (cytosol)
   Genes: 1599_._19_._peg_._924

9. (2E,6E)-farnesyl-diphosphate:isopentenyl-diphosphate farnesyltranstransferase (adding 3 isopentenyl units) (rxn13477_c), EC 2.5.1.83
   3 Isopentenyldiphosphate + Farnesyldiphosphate -> 3 PPi + 3 H+ + all-trans-Hexaprenyl diphosphate  (cytosol)

10. (R)-Mevalonate:NAD+ oxidoreductase (CoA-acetylating) (rxn01500_c), EC 1.1.1.88
   2 NAD + CoA + Mevalonic acid <-> 2 NADH + 2 H+ + HMG-CoA  (cytosol)
   Genes: 1599_._19_._peg_._1888

Genes: 1599_._19_._peg_._214, 1599_._19_._peg_._1370, 1599_._19_._peg_._212, 1599_._19_._peg_._211, 1599_._19_._peg_._1956, 1599_._19_._peg_._581, 1599_._19_._peg_._1888, 1599_._19_._peg_._1511, 1599_._19_._peg_._213, 1599_._19_._peg_._924